Cardiolipin Biosynthesis CL(10:0/a-15:0/a-15:0/18:2(9Z,11Z)) (SMP0601654)

Organism: Rattus norvegicus
Category: Metabolite Pathway / Metabolic
Propagated by homology from SMP0179725

Description
Cardiolipin (CL) is an important component of the inner mitochondrial membrane where it constitutes about 20% of the total lipid composition. It is essential for the optimal function of numerous enzymes that are involved in mitochondrial energy metabolism (Wikipedia). Cardiolipin biosynthesis occurs mainly in the mitochondria, but there also exists an alternative synthesis route for CDP-diacylglycerol that takes place in the endoplasmic reticulum. This second route may supplement this pathway. All membrane-localized enzymes are coloured dark green in the image. First, dihydroxyacetone phosphate (or glycerone phosphate) from glycolysis is used by the cytosolic enzyme glycerol-3-phosphate dehydrogenase [NAD(+)] to synthesize sn-glycerol 3-phosphate. Second, the mitochondrial outer membrane enzyme glycerol-3-phosphate acyltransferase esterifies an acyl-group to the sn-1 position of sn-glycerol 3-phosphate to form 1-acyl-sn-glycerol 3-phosphate (lysophosphatidic acid or LPA). Third, the enzyme 1-acyl-sn-glycerol-3-phosphate acyltransferase converts LPA into phosphatidic acid (PA or 1,2-diacyl-sn-glycerol 3-phosphate) by esterifying an acyl-group to the sn-2 position of the glycerol backbone. PA is then transferred to the inner mitochondrial membrane to continue cardiolipin synthesis. Fourth, magnesium-dependent phosphatidate cytidylyltransferase catalyzes the conversion of PA into CDP-diacylglycerol. Fifth, CDP-diacylglycerol--glycerol-3-phosphate 3-phosphatidyltransferase synthesizes phosphatidylglycerophosphate (PGP). Sixth, phosphatidylglycerophosphatase and protein-tyrosine phosphatase dephosphorylates PGP to form phosphatidylglycerol (PG). Last, cardiolipin synthase catalyzes the synthesis of cardiolipin by transferring a phosphatidyl group from a second CDP-diacylglycerol to PG. It requires a divalent metal cation cofactor.

References
PMID 15057822, PMID 22673903, PMID 15489334, PMID 15632090